One subsystem of output_pathwaytools_IAI1 (PaulineGHG/aucomana), a genome-scale metabolic model of an organism or community that the file does not name: 7 reactions and 6 genes.

1. anaerobic ribonucleoside-triphosphate reductase
   formate + CTP + H+ -> dCTP + CO2 + H2O  (cytosol)
   Genes: ECIAI1_4470

2. 2'-deoxycytidine 5'-triphosphate deaminase
   H+ + dCTP + H2O -> ammonium + dUTP  (cytosol)
   Genes: ECIAI1_2141

3. deoxyuridinetriphosphatase
   dUTP + H2O -> H+ + dUMP + diphosphate  (cytosol)
   Genes: ECIAI1_3811

4. thymidylate synthetase
   a 5,10-methylenetetrahydrofolate + dUMP -> dTMP + a 7,8-dihydrofolate  (cytosol)
   Genes: ECIAI1_2935

5. thymidylate kinase
   ATP + dTMP -> ADP + dTDP  (cytosol)
   Genes: ECIAI1_1133

6. multifunctional nucleoside diphosphate kinase and apyrimidinic endonuclease and 3'-phosphodiesterase
   dTDP + ATP -> dTTP + ADP  (cytosol)
   Genes: ECIAI1_2570

7. anaerobic ribonucleoside-triphosphate reductase
   formate + UTP + H+ -> dUTP + CO2 + H2O  (cytosol)
   Genes: ECIAI1_4470

Subsystem: pyrimidine deoxyribonucleotides de novo biosynthesis II